Exchange and demand reactions in Wohlfahrtiimonas chitiniclastica
Subsystem of 400946.13 (emmamglass/ProbioticsAndWomensHealth), a genome-scale metabolic model of Wohlfahrtiimonas chitiniclastica. It holds 49 reactions.

Boundary reactions, extracellular, both ways: Cytidine; Nitrate; Sulfate; Fe2+; L-Tryptophan; Inosine; Nicotinamide; Cl-; Phosphate; PAN; Trithionate; Deoxyadenosine; L-Glutamate; Riboflavin; L-Leucine; Citrulline; L-Phenylalanine; Mg; Mn2+; Thiamin; L-Tyrosine; L-Valine; Co2+; Pyridoxol; L-Proline; Nitrite; Folate; BIOT; L-Cysteine; L-Threonine; Na+; Ca2+; L-Histidine; L-Methionine; K+; H2O; H+; Menaquinol 8; L-Alanine; L-Arginine; L-Asparagine; L-Aspartate; L-Glutamine; Glycine; L-Isoleucine; L-Lysine; L-Serine; D-Glucose.
Boundary reactions, cytosol, leaves the system: Biomass.